EMBL GEMs Vibrio alginolyticus RM 24 2: Tyrosine metabolism
Organism: Vibrio alginolyticus RM 24 2
5 reactions and 4 genes.
The model file names no subsystems; reactions are grouped by the subsystem or pathway that their identifiers have in BiGG, VMH, KEGG or MetaCyc, so a group may be only a fragment of its pathway.

reaction | equation | compartment | EC | gene rule | PMID
34HPPOR: 4 Hydroxyphenylpyruvateoxygen oxidoreductase | 3-(4-Hydroxyphenyl)pyruvate + O2 → CO2 + Homogentisate | cytosol | 1.13.11.27 | WP_053311464.1 | -
HGNTOR: Homogentisateoxygen 1 2 oxidoreductase  decyclizing | O2 + Homogentisate → H+ + 4 Maleylacetoacetate | cytosol | 1.13.11.5 | WP_053311465.1 | -
MACACI: Maleylacetoacetate isomerase | 4 Maleylacetoacetate → 4 Fumarylacetoacetate | cytosol | 5.2.1.2 | WP_053311467.1 | -
FUMAC: Fumarylacetoacetase | H2O + 4 Fumarylacetoacetate → Acetoacetate + Fumarate + H+ | cytosol | 3.7.1.2 | - | -
HHDDI: 2-hydroxyhepta-2,4-diene-1,7-dioate isomerase | 2-Hydroxyhepta-2-4-dienedioate ⇌ 2-Oxohept-3-ene-1,7-dioate | cytosol | - | WP_053311672.1 | -

Genes: WP_053311464.1, WP_053311465.1, WP_053311672.1, WP_053311467.1